Sulfur metabolism in Firmicutes bacterium CAG:24053_14
Subsystem of 1897032.0 (lanl/friendlyNets), a genome-scale metabolic model of Firmicutes bacterium CAG:24053_14. It holds 3 reactions and 1 gene.
The model file names no subsystems; reactions are grouped by the subsystem or pathway that their identifiers have in BiGG, VMH, KEGG or MetaCyc, so a group may be only a fragment of its pathway.

1. adenosine 3',5'-bisphosphate,sulfite:oxidized-thioredoxin oxidoreductase (3'-phosphoadenosine-5'-phosphosulfate -forming) (rxn05239_c0), EC 1.8.4.8
   3-phosphoadenylylsulfate + trdrd → Adenosine 3-5-bisphosphate + H+ + Sulfite + trdox  (cytosol)
   Genes: OLA42359.1

2. hydrogen-sulfide:flavocytochrome c oxidoreductase (rxn16341_c0), EC 1.8.2.3
   2 Cytochrome c3+ + H2S → H+ + S + 2 Cytochrome c2+  (cytosol)

3. rxn40040_c0
   5 H2O + 8 Cytochrome c3+ + H2S2O3 → 2 Sulfate + 11 H+ + 8 Cytochrome c2+  (cytosol)